Bacterial chemotaxis - Bacillus amyloliquefaciens CC178
KEGG pathway bamc02030
Organism: Bacillus amyloliquefaciens CC178 (Prokaryotes > Bacteria > Bacilli > Bacillus)
Projected from a reference pathway through KEGG orthologs, so not all of it need apply to this organism.
Only part of this genome's gene assignments is listed here.
Class: Cellular Processes > Cell motility

Interactions and regulation (reference wiring, genes placed by orthology):
  Key: -> activation, -| inhibition, => induced expression, =| repressed expression, --- binding, -+- dissociation, ..> indirect effect, -/- lost interaction, ... state change.
  U471_16680 [cheA] -> U471_18250 [cheY]; U471_16670 [cheB]; U471_14070 [cheV] (phosphorylation)
  U471_16670 [cheB] -> U471_29270 [mcp] (demethylation, inhibition)
  U471_29270 [mcp] -> the complex of U471_16690 [cheW] + U471_16680 [cheA]
  U471_18250 [cheY] ..> the complex of U471_16570 [fliN] + U471_16560 [fliM] + U471_16460 [fliG]
  U471_18250 [cheY] -+- U471_16700 [cheC]
  U471_16700 [cheC] --- U471_16710 [cheD]
  U471_16710 [cheD] -> U471_29270 [mcp]
  the complex of U471_16570 [fliN] + U471_16560 [fliM] + U471_16460 [fliG] ..> U471_27960 [motB]
  U471_21540 [cheR] -> U471_29270 [mcp] (methylation, inhibition)
  U471_16570 [fliN] -| U471_18250 [cheY] (dephosphorylation)
  D-Ribose -> U471_34470 [rbsB]

Genes:
  U471_21540: chemotaxis protein methyltransferase CheR [K00575; EC 2.1.1.80]
  U471_16460: flagellar motor switch protein FliG [K02410]
  U471_16560: flagellar motor switch protein FliM [K02416]
  U471_16570: flagellar motor switch protein [K02417]
  U471_27960: flagellar motor protein MotS [K02557]
  U471_29270: mcpA [K03406]
  U471_16680: two-component system, chemotaxis family, sensor kinase CheA [K03407; EC 2.7.13.3]
  U471_16690: purine-binding chemotaxis protein CheW [K03408]
  U471_16700: chemotaxis protein CheC [K03410]
  U471_16710: chemotaxis protein CheD [K03411; EC 3.5.1.44]
  U471_16670: two-component system, chemotaxis family, protein-glutamate methylesterase/glutaminase [K03412; EC 3.1.1.61, 3.5.1.44]
  U471_18250: response regulator receiver domain-containing protein [K03413]
  U471_14070: two-component system, chemotaxis family, chemotaxis protein CheV [K03415]
  U471_34470: hypothetical protein [K10439]
